Glyoxylate and dicarboxylate metabolism - Deinococcus sp. D7000
KEGG pathway deid00630
Organism: Deinococcus sp. D7000 (Prokaryotes > Bacteria > Deinococcota > Deinococcus)
Derived from the reference map by orthology, which does not show that the pathway is active here.
Only part of this genome's gene assignments is listed here.
Class: Metabolism > Carbohydrate metabolism

[Glyoxylate cycle (module M00012, complete in this genome)]
1) Acetyl-CoA + Oxaloacetate <=> Citrate. Citrate + CoA <=> Acetyl-CoA + H2O + Oxaloacetate (R00351, EC 2.3.3.1, 2.3.3.5). Catalysed by citrate synthase: HLB42_14910; 2-methylcitrate synthase: HLB42_12835.
2) Citrate <=> cis-Aconitate. Citrate <=> cis-Aconitate + H2O (R01325, EC 4.2.1.3). Catalysed by aconitate hydratase A / 2-methylisocitrate dehydratase: acnA (HLB42_12205).
3) cis-Aconitate <=> Isocitrate. Isocitrate <=> cis-Aconitate + H2O (R01900, EC 4.2.1.3). Catalysed by aconitate hydratase A / 2-methylisocitrate dehydratase: acnA.
4) Isocitrate => Glyoxylate. Isocitrate <=> Succinate + Glyoxylate (R00479, EC 4.1.3.1). Catalysed by isocitrate/methylisocitrate lyase: aceA (HLB42_13570).
5) Acetyl-CoA + Glyoxylate <=> (S)-Malate. (S)-Malate + CoA <=> Acetyl-CoA + H2O + Glyoxylate (R00472, EC 2.3.3.9). Catalysed by malate synthase: aceB (HLB42_16550), HLB42_16560.
6) (S)-Malate <=> Oxaloacetate. (S)-Malate + NAD+ <=> Oxaloacetate + NADH + H+ (R00342, EC 1.1.1.37). Catalysed by malate dehydrogenase: HLB42_14930.

[Photorespiration (module M00532, partly present)]
1) D-Ribulose 1,5-bisphosphate => 2-Phosphoglycolate + 3-Phospho-D-glycerate. Reaction R03140.
2) 2-Phosphoglycolate => Glycolate. Reaction R01334.
3) Glycolate + Oxygen <=> Glyoxylate + Hydrogen peroxide (R00475, EC 1.1.3.15). Catalysed by glycolate dehydrogenase FAD-linked subunit: HLB42_04815; glycolate dehydrogenase iron-sulfur subunit: glcF (HLB42_04810).
4) Hydrogen peroxide => Oxygen. 2 Hydrogen peroxide <=> Oxygen + 2 H2O (R00009, EC 1.11.1.6). Catalysed by catalase: HLB42_10090.
5) From the product of step 3: Glyoxylate + L-Glutamate => 2-Oxoglutarate + Glycine. Glycine + 2-Oxoglutarate <=> Glyoxylate + L-Glutamate (R00372, EC 2.6.1.44). Catalysed by alanine-glyoxylate transaminase / serine-glyoxylate transaminase / serine-pyruvate transaminase: HLB42_08210.
Alternative to step 5: Glyoxylate => Glycine. L-Alanine + Glyoxylate <=> Pyruvate + Glycine (R00369, EC 2.6.1.44). Catalysed by alanine-glyoxylate transaminase / serine-glyoxylate transaminase / serine-pyruvate transaminase: HLB42_08210.
6) Glycine => L-Serine. 5,10-Methylenetetrahydrofolate + Glycine + H2O <=> Tetrahydrofolate + L-Serine (R00945, EC 2.1.2.1). Catalysed by glycine hydroxymethyltransferase: HLB42_07020.
7) L-Serine + Glyoxylate <=> Hydroxypyruvate + Glycine (R00588, EC 2.6.1.45). Catalysed by alanine-glyoxylate transaminase / serine-glyoxylate transaminase / serine-pyruvate transaminase: HLB42_08210.
8) Hydroxypyruvate => D-Glycerate. Reaction R01388 or R01392.
9) D-Glycerate => 3-Phospho-D-glycerate. Reaction R01514.
10) From the product of step 7: Glycine => Ammonia. Glycine + Tetrahydrofolate + NAD+ <=> 5,10-Methylenetetrahydrofolate + Ammonia + CO2 + NADH + H+ (R01221, EC 1.4.1.27). Catalysed by glycine cleavage system P protein (glycine dehydrogenase): gcvP (HLB42_15070); dihydrolipoyl dehydrogenase: lpdA (HLB42_03065), lpdA (HLB42_13635); glycine cleavage system T protein (aminomethyltransferase): gcvT (HLB42_15060); glycine cleavage system H protein: gcvH (HLB42_15065).

[Propanoyl-CoA metabolism, propanoyl-CoA => succinyl-CoA (module M00741, partly present)]
1) Propanoyl-CoA => (S)-Methylmalonyl-CoA. Reaction R01859.
2) (S)-Methylmalonyl-CoA => (R)-Methylmalonyl-CoA. (R)-Methylmalonyl-CoA <=> (S)-Methylmalonyl-CoA (R02765, EC 5.1.99.1). Catalysed by methylmalonyl-CoA/ethylmalonyl-CoA epimerase: HLB42_12075.
3) (R)-Methylmalonyl-CoA <=> Succinyl-CoA (R00833, EC 5.4.99.2). Catalysed by methylmalonyl-CoA mutase: scpA (HLB42_04490); methylmalonyl-CoA mutase, N-terminal domain: HLB42_06210; methylmalonyl-CoA mutase, C-terminal domain: HLB42_02525.

[Further reactions]
Acetyl-CoA => Acetoacetyl-CoA. 2 Acetyl-CoA <=> CoA + Acetoacetyl-CoA (R00238, EC 2.3.1.9). Catalysed by acetyl-CoA C-acetyltransferase: HLB42_01000, HLB42_07315.
(2S)-Ethylmalonyl-CoA <=> (2R)-Ethylmalonyl-CoA (R09979, EC 5.1.99.1). Catalysed by methylmalonyl-CoA/ethylmalonyl-CoA epimerase: HLB42_12075.
Glyoxylate => 2-Hydroxy-3-oxopropanoate. 2 Glyoxylate <=> 2-Hydroxy-3-oxopropanoate + CO2 (R00013, EC 4.1.1.47). Catalysed by tartronate-semialdehyde synthase: gcl (HLB42_15680).
Formate <=> CO2. Formate + NAD+ <=> H+ + CO2 + NADH (R00519, EC 1.17.1.9). Catalysed by formate dehydrogenase major subunit: fdhF (HLB42_07950).
Glycolate => Glyoxylate. Glycolate + Acceptor <=> Glyoxylate + Reduced acceptor (R00476, EC 1.1.99.14). Catalysed by glycolate dehydrogenase FAD-linked subunit: HLB42_04815; glycolate dehydrogenase iron-sulfur subunit: glcF.
L-Glutamate => L-Glutamine. ATP + L-Glutamate + Ammonia <=> ADP + Orthophosphate + L-Glutamine (R00253, EC 6.3.1.2). Catalysed by glutamine synthetase: HLB42_04725, glnA (HLB42_04735).
Hydroxypyruvate <=> 2-Hydroxy-3-oxopropanoate (R01394, EC 5.3.1.22). Catalysed by hydroxypyruvate isomerase: HLB42_15685.
D-Glycerate <=> 2-Hydroxy-3-oxopropanoate. D-Glycerate + NAD+ <=> 2-Hydroxy-3-oxopropanoate + NADH + H+ (R01745, EC 1.1.1.60). Catalysed by 2-hydroxy-3-oxopropionate reductase: HLB42_15690, HLB42_18775.
D-Glycerate <=> 2-Hydroxy-3-oxopropanoate. D-Glycerate + NADP+ <=> 2-Hydroxy-3-oxopropanoate + NADPH + H+ (R01747, EC 1.1.1.60). Catalysed by 2-hydroxy-3-oxopropionate reductase: HLB42_15690, HLB42_18775.
D-Glycerate => 2-Phospho-D-glycerate. D-Glycerate + ATP <=> 2-Phospho-D-glycerate + ADP (R08572, EC 2.7.1.165). Catalysed by glycerate 2-kinase: HLB42_15695.
Acetate => Acetyl-CoA. ATP + Acetate + CoA <=> AMP + Diphosphate + Acetyl-CoA (R00235, EC 6.2.1.1). Catalysed by acetyl-CoA synthetase: acs (HLB42_01035).
N-Formylderivatives => Formate. 10-Formyltetrahydrofolate + H2O <=> Formate + Tetrahydrofolate (R00944, EC 3.5.1.10). Catalysed by formyltetrahydrofolate deformylase: purU (HLB42_06575).

[Modules complete in this genome]
Glyoxylate cycle (M00012)
Glycine cleavage system (M00621)
